Reactions with no subsystem in Lactobacillus delbrueckii subsp. indicus (part 1 of 2)
Subsystem of Lactobacillus delbrueckii subsp. indicus strain JCM 15610 (Tjmoutinho/Lactobacillus), a genome-scale metabolic model of Lactobacillus delbrueckii subsp. indicus. It holds 263 reactions and 187 genes.

reaction | equation | compartment | EC | gene rule | PMID
rxn00390_c: N-Acyl-L-aspartate amidohydrolase | H2O + N-Acyl-L-aspartate ⇌ L-Aspartate + Carboxylic acid | cytosol | 3.5.1.15 | 249265_._4_._peg_._280 | -
rxn12637_c: aminopeptidase | H2O + gly-asp-L ⇌ Glycine + L-Aspartate | cytosol | 3.4.13.18 | 249265_._4_._peg_._522 or 249265_._4_._peg_._887 | -
rxn12846_c: Gly-Phe aminopeptidase | H2O + Gly-Phe ⇌ Glycine + L-Phenylalanine | cytosol | 3.4.11.2 | 249265_._4_._peg_._522 or 249265_._4_._peg_._887 | -
rxn12641_c: aminopeptidase | H2O + L-alanylglycine ⇌ Glycine + L-Alanine | cytosol | 3.4.13.18 | 249265_._4_._peg_._522 or 249265_._4_._peg_._887 | -
rxn12847_c: Gly-Try aminopeptidase | H2O + Gly-Tyr ⇌ Glycine + L-Tyrosine | cytosol | 3.4.11.2 | 249265_._4_._peg_._522 or 249265_._4_._peg_._887 | -
rxn12646_c: aminopeptidase | H2O + Gly-Gln ⇌ Glycine + L-Glutamine | cytosol | 3.4.13.18 | 249265_._4_._peg_._522 or 249265_._4_._peg_._887 | -
rxn12844_c: Gly-Cys aminopeptidase | H2O + Gly-Cys ⇌ Glycine + L-Cysteine | cytosol | 3.4.11.2 | 249265_._4_._peg_._522 or 249265_._4_._peg_._887 | -
rxn12634_c: methionyl aminopeptidase | H2O + gly-glu-L ⇌ L-Glutamate + Glycine | cytosol | - | 249265_._4_._peg_._522 or 249265_._4_._peg_._887 | -
rxn01210_c: 10-Formyltetrahydrofolate:L-glutamate ligase (ADP-forming) | ATP + L-Glutamate + 10-Formyltetrahydrofolate → ADP + Phosphate + H+ + 10-Formyl-THF-L-glutamate | cytosol | 6.3.2.12, 6.3.2.17 | (249265_._4_._peg_._1055 or 249265_._4_._peg_._688) and (249265_._4_._peg_._1055 or 249265_._4_._peg_._688) | -
rxn12640_c: methionyl aminopeptidase | H2O + ala-L-glu-L ⇌ L-Glutamate + L-Alanine | cytosol | - | 249265_._4_._peg_._522 or 249265_._4_._peg_._887 | -
rxn00181_c: ATP:L-glutamate 1-phosphotransferase | ATP + L-Glutamate + H+ ⇌ ADP + L-Glutamyl 1-phosphate | cytosol | 2.7.2.13 | 249265_._4_._peg_._597 | -
bio1: GramPositiveBiomass auto biomass | 41.2914 ATP + 0.00793966 NAD + 0.00793966 NADP + 0.00793966 CoA + 0.00793966 FAD + 0.00793966 Pyridoxal phosphate + 0.00793966 S-Adenosyl-L-methionine + 0.261005 L-Glutamate + 0.00793966 Heme + 0.00793966 Mn2+ + 0.409331 Glycine + 0.00793966 Zn2+ + 0.267561 L-Alanine + 0.0424026 GTP + 0.323695 L-Lysine + 0.148326 L-Aspartate + 0.00793966 GSH + 0.00793966 Sulfate + 0.193398 L-Arginine + 0.0261242 CTP + 0.261005 L-Glutamine + 0.216753 L-Serine + 0.00793966 TPP + 0.00793966 Cu2+ + 0.113498 L-Methionine + 0.0282247 UTP + 0.00793966 Ca2+ + 0.0544956 L-Tryptophan + 0.176189 L-Phenylalanine + 41.257 H+ + 0.11104 L-Tyrosine + 0.056954 L-Cysteine + 0.00793966 Tetrahydrofolate + 0.00793966 Cl- + 0.34746 L-Leucine + 0.0136168 dATP + 0.00793966 Putrescine + 0.0819482 L-Histidine + 0.161028 L-Proline + 0.148326 L-Asparagine + 0.00793966 Co2+ + 0.307716 L-Valine + 0.186842 L-Threonine + 0.00793966 Calomide + 0.00793966 10-Formyltetrahydrofolate + 0.00793966 K+ + 0.00793966 Riboflavin + 0.0132567 dGTP + 0.00793966 Mg + 0.00793966 Spermidine + 0.270429 L-Isoleucine + 0.00793966 5-Methyltetrahydrofolate + 0.0132567 dCTP + 0.0136168 TTP + 0.00793966 Siroheme + 0.00180606 Bactoprenyl diphosphate + 0.00793966 Fe2+ + 0.00793966 fe3 + 0.00180606 tcam + 0.00793966 ACP + 0.00793966 2-Demethylmenaquinone 8 + 0.00793966 Menaquinone 8 + 0.00858713 phosphatidylethanolamine dioctadecanoyl + 0.00858713 Phosphatidylglycerol dioctadecanoyl + 0.00793966 Ubiquinone-8 + 0.00180606 Peptidoglycan polymer (n subunits) + 0.00180606 glycerol teichoic acid (n=45), linked, unsubstituted + 0.00180606 glycerol teichoic acid (n=45), linked, D-ala substituted + 0.00180606 glycerol teichoic acid (n=45), linked, glucose substituted + 0.00858713 Diisoheptadecanoylphosphatidylethanolamine + 0.00858713 Dianteisoheptadecanoylphosphatidylethanolamine + 0.00858713 Diisoheptadecanoylphosphatidylglycerol + 0.00858713 Dianteisoheptadecanoylphosphatidylglycerol + 0.00180606 Stearoyllipoteichoic acid (n=24), linked, unsubstituted + 0.00180606 Isoheptadecanoyllipoteichoic acid (n=24), linked, unsubstituted + 0.00180606 Anteisoheptadecanoyllipoteichoic acid (n=24), linked, unsubstituted + 0.00180606 Stearoyllipoteichoic acid (n=24), linked, glucose substituted + 0.00180606 Isoheptadecanoyllipoteichoic acid (n=24), linked, glucose substituted + 0.00180606 Anteisoheptadecanoyllipoteichoic acid (n=24), linked, glucose substituted + 0.00180606 Stearoyllipoteichoic acid (n=24), linked, N-acetyl-D-glucosamine + 0.00180606 Isoheptadecanoyllipoteichoic acid (n=24), linked, N-acetyl-D-glucosamine + 0.00180606 Anteisoheptadecanoyllipoteichoic acid (n=24), linked, N-acetyl-D-glucosamine + 0.00180606 Stearoyllipoteichoic acid (n=24), linked, D-alanine substituted + 0.00180606 Isoheptadecanoyllipoteichoic acid (n=24), linked, D-alanine substituted + 0.00180606 Anteisoheptadecanoyllipoteichoic acid (n=24), linked, D-alanine substituted + 0.00858713 Stearoylcardiolipin (B. subtilis) + 0.00858713 Isoheptadecanoylcardiolipin (B. subtilis) + 0.00858713 Anteisoheptadecanoylcardiolipin (B. subtilis) + Protein biosynthesis + DNA replication + RNA transcription → 45.354 H2O + 41.257 ADP + 41.2491 Phosphate + 0.184893 PPi + 0.00793966 Dimethylbenzimidazole + 0.00793966 Cobinamide + Biomass + 0.00793966 apo-ACP + 0.00722423 Peptidoglycan polymer (n-1 subunits) | cytosol | - | - | -
rxn10199_c: Peptidoglycan subunit synthesis | Undecaprenyl-diphospho-N-acetylmuramoyl--N-acetylglucosamine-L-ala-D-glu-meso-2-6-diaminopimeloyl-D-ala-D-ala + Peptidoglycan polymer (n-1 subunits) ⇌ Bactoprenyl diphosphate + Peptidoglycan polymer (n subunits) | cytosol | - | 249265_._4_._peg_._1308 or 249265_._4_._peg_._782 | -
rxn10196_c: Teichoic acid (D-alanine substituted) export | Prenol-45n teichoic acid-alanine substituted + Peptidoglycan polymer (n-1 subunits) → H+ + Undecaprenylphosphate + glycerol teichoic acid (n=45), linked, D-ala substituted | cytosol | 3.6.3.40 | - | -
rxn10195_c: Teichoic acid (glucose substituted) export | Prenol-45n teichoic acid-glucose substituted + Peptidoglycan polymer (n-1 subunits) → H+ + Undecaprenylphosphate + glycerol teichoic acid (n=45), linked, glucose substituted | cytosol | 3.6.3.40 | - | -
rxn10194_c: Teichoic acid (unsubstituted) export | Prenol-45n teichoic acid + Peptidoglycan polymer (n-1 subunits) → H+ + Undecaprenylphosphate + glycerol teichoic acid (n=45), linked, unsubstituted | cytosol | 3.6.3.40 | - | -
rxn12644_c: methionyl aminopeptidase | H2O + ala-L-Thr-L ⇌ L-Alanine + L-Threonine | cytosol | - | 249265_._4_._peg_._522 or 249265_._4_._peg_._887 | -
rxn12639_c: aminopeptidase | H2O + Ala-Gln ⇌ L-Alanine + L-Glutamine | cytosol | 3.4.13.18 | 249265_._4_._peg_._522 or 249265_._4_._peg_._887 | -
rxn12633_c: aminopeptidase | H2O + ala-L-asp-L ⇌ L-Alanine + L-Aspartate | cytosol | 3.4.13.18 | 249265_._4_._peg_._522 or 249265_._4_._peg_._887 | -
rxn12642_c: aminopeptidase | H2O + Ala-His ⇌ L-Alanine + L-Histidine | cytosol | 3.4.13.18 | 249265_._4_._peg_._522 or 249265_._4_._peg_._887 | -
rxn12636_c: methionyl aminopeptidase | H2O + H+ + met-L-ala-L ⇌ L-Alanine + L-Methionine | cytosol | - | 249265_._4_._peg_._522 or 249265_._4_._peg_._887 | -
rxn12635_c: aminopeptidase | H2O + Gly-Met ⇌ Glycine + L-Methionine | cytosol | 3.4.13.18 | 249265_._4_._peg_._522 or 249265_._4_._peg_._887 | -
rxn12845_c: Gly-Leu aminopeptidase | H2O + Gly-Leu ⇌ Glycine + L-Leucine | cytosol | 3.4.11.2 | 249265_._4_._peg_._522 or 249265_._4_._peg_._887 | -
rxn03094_c: Glycodeoxycholate amidohydrolase | H2O + Glycodeoxycholate ⇌ Glycine + Deoxycholate | cytosol | 3.5.1.24 | 249265_._4_._peg_._217 or 249265_._4_._peg_._419 | -
rxn12645_c: methionyl aminopeptidase | H2O + gly-asn-L ⇌ Glycine + L-Asparagine | cytosol | - | 249265_._4_._peg_._522 or 249265_._4_._peg_._887 | -
rxn03095_c: Taurodeoxycholate amidohydrolase | H2O + Taurodeoxycholate ⇌ Taurine + Deoxycholate | cytosol | 3.5.1.24 | 249265_._4_._peg_._217 or 249265_._4_._peg_._419 | -
rxn09310_c: thiazole phosphate synthesis | ATP + L-Tyrosine + L-Cysteine + 1-deoxy-D-xylulose5-phosphate → H2O + CO2 + PPi + AMP + L-Alanine + 2 H+ + 4-Methyl-5--2-phosphoethyl-thiazole + 4-Hydroxy-benzylalcohol | cytosol | - | 249265_._4_._peg_._714 | -
rxn06062_c: O-Acylcarnitine acylhydrolase | H2O + O-Acylcarnitine ⇌ Carboxylic acid + H+ + Carnitine | cytosol | 3.1.1.28 | 249265_._4_._peg_._557 | -
rxn07056_c: rxn07056 | H2O + Amide ⇌ NH3 + Carboxylic acid | cytosol | 3.5.1.1, 3.5.1.12, 3.5.1.19 | 249265_._4_._peg_._1355 | -
rxn10297_c: isohexadecanoyl-lipoteichoic acid synthesis (n=24), linked, unsubstituted | 24 CDPglycerol + Diglucosyl-1,2 diisohexadecanoylglycerol ⇌ 24 CMP + 24 H+ + Isohexadecanoyllipoteichoic acid (n=24), linked, unsubstituted | cytosol | 2.7.8.12 | 249265_._4_._peg_._403 | -
rxn10324_c: isohexadecanoyl-lipoteichoic acid synthesis (n=24), unlinked, D-alanine substituted | 24 ATP + 24 D-Alanine + Isohexadecanoyllipoteichoic acid (n=24), linked, unsubstituted → 24 PPi + 24 AMP + 48 H+ + Isohexadecanoyllipoteichoic acid (n=24), linked, D-alanine substituted | cytosol | - | 249265_._4_._peg_._1964 | -
rxn10306_c: isohexadecanoyl-lipoteichoic acid synthesis (n=24), linked, glucose substituted | 24 UDP-glucose + Isohexadecanoyllipoteichoic acid (n=24), linked, unsubstituted ⇌ 24 UDP + Isohexadecanoyllipoteichoic acid (n=24), linked, glucose substituted | cytosol | 2.4.1.52 | 249265_._4_._peg_._406 | -
rxn05457_c: [Acyl-carrier-protein] acetyltransferase | CoA + Myristoyl-ACP ⇌ Myristoyl-CoA + ACP | cytosol | - | 249265_._4_._peg_._1385 | -
rxn05459_c: stearyl-ACP:[acyl-carrier-protein] transferase | CoA + H+ + Octodecanoyl-ACP ⇌ strcoa + ACP | cytosol | 2.3.1.3 | 249265_._4_._peg_._1385 | -
rxn05453_c: 13-methyl-tetra-decanoyl-ACP:[acyl-carrier-protein] transferase | CoA + 2 H+ + 13-methyl-tetra-decanoyl-ACP ⇌ fa3coa + ACP | cytosol | 2.3.1.0 | 249265_._4_._peg_._1385 | -
rxn05358_c: 2-methylbutanoyl-CoA:[acyl-carrier-protein] transferase | 2-Methylbutyryl-CoA + ACP ⇌ CoA + H+ + 2-methylbutyryl-ACP | cytosol | 2.3.1.0 | 249265_._4_._peg_._1385 | -
rxn05359_c: 4-methyl-3-oxo-hexanoyl-ACP:malonyl-[acyl-carrier-protein] C-acyltransferase (decarboxylating) | Malonyl-acyl-carrierprotein- + 2-methylbutyryl-ACP → CO2 + ACP + 4-methyl-3-oxo-hexanoyl-ACP | cytosol | 2.3.1.0 | 249265_._4_._peg_._1383 and 249265_._4_._peg_._1387 | -
rxn05408_c: 2-methylpropionyl-CoA:[acyl-carrier-protein] transferase | Isobutyryl-CoA + ACP ⇌ CoA + H+ + isobutyryl-ACP | cytosol | 2.3.1.0 | 249265_._4_._peg_._1385 | -
rxn05409_c: 2-methylpropionyl-ACP:malonyl-[acyl-carrier-protein] C-acyltransferase (decarboxylating) | Malonyl-acyl-carrierprotein- + isobutyryl-ACP → CO2 + ACP + 4-methyl-3-oxo-pentanoyl-ACP | cytosol | 2.3.1.0 | 249265_._4_._peg_._1383 and 249265_._4_._peg_._1387 | -
rxn05452_c: 14-methyl-hexa-decanoyl-ACP:[acyl-carrier-protein] transferase | CoA + 2 H+ + 14-methyl-hexa-decanoyl-ACP ⇌ fa12coa + ACP | cytosol | 2.3.1.0 | 249265_._4_._peg_._1385 | -
rxn10215_c: anteisoheptadecanoyl-1-acylglycerol-3-phosphate O-acyltransferase | fa12coa + 1-anteisoheptadecanoyl-sn-glycerol 3-phosphate → CoA + H+ + 1,2-dianteisoheptadecanoyl-sn-glycerol 3-phosphate | cytosol | 2.3.1.51 | - | -
rxn10221_c: anteisoheptadecanoyl-phosphatidate cytidylyltransferase | CTP + 1,2-dianteisoheptadecanoyl-sn-glycerol 3-phosphate ⇌ PPi + H+ + CDP-1,2-dianteisoheptadecanoylglycerol | cytosol | 2.7.7.41 | 249265_._4_._peg_._964 | -
rxn10260_c: anteisoheptadecanoyl-CDPdiacylglycerol:sn-glycerol-3-phosphate 3-phosphatidyltransferase | Glycerol-3-phosphate + CDP-1,2-dianteisoheptadecanoylglycerol ⇌ CMP + Dianteisoheptadecanoylphosphatidylglycerophosphate | cytosol | 2.7.8.5 | 249265_._4_._peg_._567 | -
rxn10266_c: anteisoheptadecanoyl-Phosphatidylglycerophosphate phosphohydrolase | H2O + Dianteisoheptadecanoylphosphatidylglycerophosphate → Phosphate + H+ + Dianteisoheptadecanoylphosphatidylglycerol | cytosol | 3.1.3.27 | - | -
rxn10338_c: anteisoheptadecanoyl-cardiolipin synthase | 2 Dianteisoheptadecanoylphosphatidylglycerol → Glycerol + Anteisoheptadecanoylcardiolipin (B. subtilis) | cytosol | - | - | -
rxn08669_c: Glycerophosphodiester phosphodiesterase (Glycerophosphoglycerol) | H2O + Glycerophosphoglycerol ⇌ H+ + Glycerol-3-phosphate + Glycerol | cytosol | 3.1.4.46 | 249265_._4_._peg_._1749 or 249265_._4_._peg_._1752 | -
rxn10262_c: isopentadecanoyl-CDPdiacylglycerol:sn-glycerol-3-phosphate 3-phosphatidyltransferase | Glycerol-3-phosphate + CDP-1,2-diisopentadecanoylglycerol ⇌ CMP + Diisopentadecanoylphosphatidylglycerophosphate | cytosol | 2.7.8.5 | 249265_._4_._peg_._567 | -
rxn10263_c: anteisopentadecanoyl-CDPdiacylglycerol:sn-glycerol-3-phosphate 3-phosphatidyltransferase | Glycerol-3-phosphate + CDP-1,2-dianteisopentadecanoylglycerol ⇌ CMP + Dianteisopentadecanoylphosphatidylglycerophosphate | cytosol | 2.7.8.5 | 249265_._4_._peg_._567 | -
rxn09111_c: Phosphatidylglycerol synthase (n-C16:0) | Glycerol-3-phosphate + CDP-1,2-dihexadecanoylglycerol ⇌ CMP + Phosphatidylglycerophosphate dihexadecanoyl | cytosol | 2.7.8.5 | 249265_._4_._peg_._567 | -
rxn09114_c: Phosphatidylglycerol synthase (n-C18:1) | Glycerol-3-phosphate + CDP-1,2-dioctadec-11-enoylglycerol ⇌ CMP + Phosphatidylglycerophosphate dioctadec-11-enoyl | cytosol | 2.7.8.5 | 249265_._4_._peg_._567 | -
rxn10264_c: isohexadecanoyl-CDPdiacylglycerol:sn-glycerol-3-phosphate 3-phosphatidyltransferase | Glycerol-3-phosphate + CDP-1,2-diisohexadecanoylglycerol ⇌ CMP + Diisohexadecanoylphosphatidylglycerophosphate | cytosol | 2.7.8.5 | 249265_._4_._peg_._567 | -
rxn09113_c: Phosphatidylglycerol synthase (n-C18:0) | Glycerol-3-phosphate + CDP-1,2-dioctadecanoylglycerol ⇌ CMP + Phosphatidylglycerophosphate dioctadecanoyl | cytosol | 2.7.8.5 | 249265_._4_._peg_._567 | -
rxn09110_c: Phosphatidylglycerol synthase (n-C14:1) | Glycerol-3-phosphate + CDP-1,2-ditetradec-7-enoylglycerol ⇌ CMP + Phosphatidylglycerophosphate ditetradec-7-enoyl | cytosol | 2.7.8.5 | 249265_._4_._peg_._567 | -
rxn09109_c: Phosphatidylglycerol synthase (n-C14:0) | Glycerol-3-phosphate + CDP-1,2-ditetradecanoylglycerol ⇌ CMP + Phosphatidylglycerophosphate ditetradecanoyl | cytosol | 2.7.8.5 | 249265_._4_._peg_._567 | -
rxn10259_c: isoheptadecanoyl-CDPdiacylglycerol:sn-glycerol-3-phosphate 3-phosphatidyltransferase | Glycerol-3-phosphate + CDP-1,2-diisoheptadecanoylglycerol ⇌ CMP + Diisoheptadecanoylphosphatidylglycerophosphate | cytosol | 2.7.8.5 | 249265_._4_._peg_._567 | -
rxn10265_c: isoheptadecanoyl-Phosphatidylglycerophosphate phosphohydrolase | H2O + Diisoheptadecanoylphosphatidylglycerophosphate → Phosphate + H+ + Diisoheptadecanoylphosphatidylglycerol | cytosol | 3.1.3.27 | - | -
rxn10337_c: isoheptadecanoyl-cardiolipin synthase | 2 Diisoheptadecanoylphosphatidylglycerol → Glycerol + Isoheptadecanoylcardiolipin (B. subtilis) | cytosol | - | - | -
rxn10261_c: isotetradecanoyl-CDPdiacylglycerol:sn-glycerol-3-phosphate 3-phosphatidyltransferase | Glycerol-3-phosphate + CDP-1,2-diisotetradecanoylglycerol ⇌ CMP + Diisotetradecanoylphosphatidylglycerophosphate | cytosol | 2.7.8.5 | 249265_._4_._peg_._567 | -
rxn09108_c: Phosphatidylglycerol synthase (n-C12:0) | Glycerol-3-phosphate + CDP-1,2-didodecanoylglycerol ⇌ CMP + Phosphatidylglycerophosphate didodecanoyl | cytosol | 2.7.8.5 | 249265_._4_._peg_._567 | -
rxn09112_c: Phosphatidylglycerol synthase (n-C16:1) | Glycerol-3-phosphate + CDP-1,2-dihexadec-9-enoylglycerol ⇌ CMP + Phosphatidylglycerophosphate dihexadec-9-enoyl | cytosol | 2.7.8.5 | 249265_._4_._peg_._567 | -
rxn10205_c: isoheptadecanoyl-glycerol-3-phosphate O-acyltransferase | Glycerol-3-phosphate + fa11coa → CoA + 1-isoheptadecanoyl-sn-glycerol 3-phosphate | cytosol | 2.3.1.15 | - | -
rxn10214_c: isoheptadecanoyl-1-acylglycerol-3-phosphate O-acyltransferase | fa11coa + 1-isoheptadecanoyl-sn-glycerol 3-phosphate → CoA + H+ + 1,2-diisoheptadecanoyl-sn-glycerol 3-phosphate | cytosol | 2.3.1.51 | - | -
rxn10220_c: isoheptadecanoyl-phosphatidate cytidylyltransferase | CTP + 1,2-diisoheptadecanoyl-sn-glycerol 3-phosphate ⇌ PPi + H+ + CDP-1,2-diisoheptadecanoylglycerol | cytosol | 2.7.7.41 | 249265_._4_._peg_._964 | -
rxn10226_c: isoheptadecanoyl-CDPdiacylglycerol-serine O-phosphatidyltransferase | L-Serine + CDP-1,2-diisoheptadecanoylglycerol → CMP + 2 H+ + Diisoheptadecanoylphosphatidylserine | cytosol | 2.7.8.8 | - | -
rxn10232_c: isoheptadecanoyl-phosphatidylserine decarboxylase | 2 H+ + Diisoheptadecanoylphosphatidylserine → CO2 + Diisoheptadecanoylphosphatidylethanolamine | cytosol | 4.1.1.65 | - | -
rxn10238_c: isoheptadecanoyl-phosphatidic acid phosphatase | H2O + 1,2-diisoheptadecanoyl-sn-glycerol 3-phosphate → Phosphate + H+ + 1,2-Diisoheptadecanoyl-sn-glycerol | cytosol | 3.1.3.4 | - | -
rxn10283_c: isoheptadecanoyl-UDP-glucosyltransferase (monoglucosyl) | UDP-glucose + 1,2-Diisoheptadecanoyl-sn-glycerol → UDP + Monoglucosyl-1,2 diisoheptadecanoylglycerol | cytosol | - | - | -
rxn10274_c: isoheptadecanoyl-UDP-glucosyltransferase (diglucosyl) | UDP-glucose + Monoglucosyl-1,2 diisoheptadecanoylglycerol → UDP + Diglucosyl-1,2 diisoheptadecanoylglycerol | cytosol | - | - | -
rxn10292_c: isoheptadecanoyl-lipoteichoic acid synthesis (n=24), linked, unsubstituted | 24 CDPglycerol + Diglucosyl-1,2 diisoheptadecanoylglycerol ⇌ 24 CMP + 24 H+ + Isoheptadecanoyllipoteichoic acid (n=24), linked, unsubstituted | cytosol | 2.7.8.12 | 249265_._4_._peg_._403 | -
rxn10301_c: isoheptadecanoyl-lipoteichoic acid synthesis (n=24), linked, glucose substituted | 24 UDP-glucose + Isoheptadecanoyllipoteichoic acid (n=24), linked, unsubstituted ⇌ 24 UDP + Isoheptadecanoyllipoteichoic acid (n=24), linked, glucose substituted | cytosol | 2.4.1.52 | 249265_._4_._peg_._406 | -
rxn10319_c: isoheptadecanoyl-lipoteichoic acid synthesis (n=24), unlinked, D-alanine substituted | 24 ATP + 24 D-Alanine + Isoheptadecanoyllipoteichoic acid (n=24), linked, unsubstituted → 24 PPi + 24 AMP + 48 H+ + Isoheptadecanoyllipoteichoic acid (n=24), linked, D-alanine substituted | cytosol | - | 249265_._4_._peg_._1964 | -
rxn10310_c: isoheptadecanoyl-lipoteichoic acid synthesis (n=24), linked, N-acetylglucosamine substituted | 24 UDP-N-acetylglucosamine + Isoheptadecanoyllipoteichoic acid (n=24), linked, unsubstituted → 24 UDP + Isoheptadecanoyllipoteichoic acid (n=24), linked, N-acetyl-D-glucosamine | cytosol | 2.7.8.- | - | -
rxn08822_c: Lysophospholipase L2 (2-acylglycerophosphotidate, n-C18:0) | 2 H+ + Glycerol-3-phosphate + ocdca → H2O + 2-octadecanoyl-sn-glycerol 3-phosphate | cytosol | 3.1.1.5 | - | -
rxn09128_c: Phospholipase A1 (phosphatidate, n-C18:0) (periplasm) | H+ + ocdca + 2-octadecanoyl-sn-glycerol 3-phosphate → H2O + 1,2-dioctadecanoyl-sn-glycerol 3-phosphate | cytosol | 3.1.1.32 | - | -
rxn08311_c: CDP-diacylglycerol synthetase (n-C18:0) | CTP + 1,2-dioctadecanoyl-sn-glycerol 3-phosphate ⇌ PPi + H+ + CDP-1,2-dioctadecanoylglycerol | cytosol | 2.7.7.41 | 249265_._4_._peg_._964 | -
rxn09067_c: Phosphatidate phosphatase (n-C18:0) | H2O + 1,2-dioctadecanoyl-sn-glycerol 3-phosphate → Phosphate + H+ + 1,2-Diacyl-sn-glycerol dioctadecanoyl | cytosol | 3.1.3.4 | - | -
rxn10282_c: stearoyl-UDP-glucosyltransferase (monoglucosyl) | UDP-glucose + 1,2-Diacyl-sn-glycerol dioctadecanoyl → UDP + Monoglucosyl-1,2 distearoylglycerol | cytosol | - | - | -
rxn10273_c: stearoyl-UDP-glucosyltransferase (diglucosyl) | UDP-glucose + Monoglucosyl-1,2 distearoylglycerol → UDP + Diglucosyl-1,2 distearoylglycerol | cytosol | - | - | -
rxn10291_c: stearoyl-lipoteichoic acid synthesis (n=24), linked, unsubstituted | 24 CDPglycerol + Diglucosyl-1,2 distearoylglycerol ⇌ 24 CMP + 24 H+ + Stearoyllipoteichoic acid (n=24), linked, unsubstituted | cytosol | 2.7.8.12 | 249265_._4_._peg_._403 | -
rxn10300_c: stearoyl-lipoteichoic acid synthesis (n=24), linked, glucose substituted | 24 UDP-glucose + Stearoyllipoteichoic acid (n=24), linked, unsubstituted ⇌ 24 UDP + Stearoyllipoteichoic acid (n=24), linked, glucose substituted | cytosol | 2.4.1.52 | 249265_._4_._peg_._406 | -
rxn10318_c: stearoyl-lipoteichoic acid synthesis (n=24), unlinked, D-alanine substituted | 24 ATP + 24 D-Alanine + Stearoyllipoteichoic acid (n=24), linked, unsubstituted → 24 PPi + 24 AMP + 48 H+ + Stearoyllipoteichoic acid (n=24), linked, D-alanine substituted | cytosol | - | 249265_._4_._peg_._1964 | -
rxn10309_c: stearoyl-lipoteichoic acid synthesis (n=24), linked, N-acetylglucosamine substituted | 24 UDP-N-acetylglucosamine + Stearoyllipoteichoic acid (n=24), linked, unsubstituted → 24 UDP + Stearoyllipoteichoic acid (n=24), linked, N-acetyl-D-glucosamine | cytosol | 2.7.8.- | - | -
rxn10206_c: anteisoheptadecanoyl-glycerol-3-phosphate O-acyltransferase | Glycerol-3-phosphate + fa12coa → CoA + 1-anteisoheptadecanoyl-sn-glycerol 3-phosphate | cytosol | 2.3.1.15 | - | -
rxn10227_c: anteisoheptadecanoyl-CDPdiacylglycerol-serine O-phosphatidyltransferase | L-Serine + CDP-1,2-dianteisoheptadecanoylglycerol → CMP + 2 H+ + Dianteisoheptadecanoylphosphatidylserine | cytosol | 2.7.8.8 | - | -
rxn10233_c: anteisoheptadecanoyl-phosphatidylserine decarboxylase | 2 H+ + Dianteisoheptadecanoylphosphatidylserine → CO2 + Dianteisoheptadecanoylphosphatidylethanolamine | cytosol | 4.1.1.65 | - | -
rxn10239_c: anteisoheptadecanoyl-phosphatidic acid phosphatase | H2O + 1,2-dianteisoheptadecanoyl-sn-glycerol 3-phosphate → Phosphate + H+ + 1,2-Dianteisoheptadecanoyl-sn-glycerol | cytosol | 3.1.3.4 | - | -
rxn10284_c: anteisoheptadecanoyl-UDP-glucosyltransferase (monoglucosyl) | UDP-glucose + 1,2-Dianteisoheptadecanoyl-sn-glycerol → UDP + Monoglucosyl-1,2 dianteisoheptadecanoylglycerol | cytosol | - | - | -
rxn10275_c: anteisoheptadecanoyl-UDP-glucosyltransferase (diglucosyl) | UDP-glucose + Monoglucosyl-1,2 dianteisoheptadecanoylglycerol → UDP + Diglucosyl-1,2 dianteisoheptadecanoylglycerol | cytosol | - | - | -
rxn10293_c: anteisoheptadecanoyl-lipoteichoic acid synthesis (n=24), linked, unsubstituted | 24 CDPglycerol + Diglucosyl-1,2 dianteisoheptadecanoylglycerol ⇌ 24 CMP + 24 H+ + Anteisoheptadecanoyllipoteichoic acid (n=24), linked, unsubstituted | cytosol | 2.7.8.12 | 249265_._4_._peg_._403 | -
rxn10302_c: anteisoheptadecanoyl-lipoteichoic acid synthesis (n=24), linked, glucose substituted | 24 UDP-glucose + Anteisoheptadecanoyllipoteichoic acid (n=24), linked, unsubstituted ⇌ 24 UDP + Anteisoheptadecanoyllipoteichoic acid (n=24), linked, glucose substituted | cytosol | 2.4.1.52 | 249265_._4_._peg_._406 | -
rxn10320_c: anteisoheptadecanoyl-lipoteichoic acid synthesis (n=24), unlinked, D-alanine substituted | 24 ATP + 24 D-Alanine + Anteisoheptadecanoyllipoteichoic acid (n=24), linked, unsubstituted → 24 PPi + 24 AMP + 48 H+ + Anteisoheptadecanoyllipoteichoic acid (n=24), linked, D-alanine substituted | cytosol | - | 249265_._4_._peg_._1964 | -
rxn10311_c: anteisoheptadecanoyl-lipoteichoic acid synthesis (n=24), linked, N-acetylglucosamine substituted | 24 UDP-N-acetylglucosamine + Anteisoheptadecanoyllipoteichoic acid (n=24), linked, unsubstituted → 24 UDP + Anteisoheptadecanoyllipoteichoic acid (n=24), linked, N-acetyl-D-glucosamine | cytosol | 2.7.8.- | - | -
rxn05451_c: 12-methyl-tetra-decanoyl-ACP:[acyl-carrier-protein] transferase | CoA + 2 H+ + 12-methyl-tetra-decanoyl-ACP ⇌ fa4coa + ACP | cytosol | 2.3.1.0 | 249265_._4_._peg_._1385 | -
rxn05455_c: 12-methyl-tridecanoyl-ACP:[acyl-carrier-protein] transferase | CoA + 2 H+ + 12-methyl-tridecanoyl-ACP ⇌ fa1coa + ACP | cytosol | 2.3.1.0 | 249265_._4_._peg_._1385 | -
rxn05454_c: 15-methyl-hexa-decanoyl-ACP:[acyl-carrier-protein] transferase | CoA + 2 H+ + 15-methyl-hexa-decanoyl-ACP ⇌ fa11coa + ACP | cytosol | 2.3.1.0 | 249265_._4_._peg_._1385 | -
rxn05456_c: 14-methyl-pentadecanoyl-ACP:[acyl-carrier-protein] transferase | CoA + 2 H+ + 14-methyl-pentadecanoyl-ACP ⇌ fa6coa + ACP | cytosol | 2.3.1.0 | 249265_._4_._peg_._1385 | -
rxn05383_c: 3-methylbutanoyl-CoA:[acyl-carrier-protein] transferase | Isovaleryl-CoA + ACP ⇌ CoA + H+ + isovaleryl-ACP | cytosol | 2.3.1.0 | 249265_._4_._peg_._1385 | -
rxn05384_c: 3-methylbutanoyl-ACP:malonyl-[acyl-carrier-protein] C-acyltransferase (decarboxylating) | Malonyl-acyl-carrierprotein- + isovaleryl-ACP → CO2 + ACP + 5-methyl-3-oxo-hexanoyl-ACP | cytosol | 2.3.1.0 | 249265_._4_._peg_._1383 and 249265_._4_._peg_._1387 | -
rxn05385_c: 5-methyl-3-oxo-hexanoyl-ACP:NADP+ oxidoreductase | NADPH + H+ + 5-methyl-3-oxo-hexanoyl-ACP → NADP + 5-methyl-3-hydroxy-hexanoyl-ACP | cytosol | 1.1.1.0 | - | -
rxn05386_c: 5-methyl-3-hydroxy-hexanoyl-ACP hydro-lyase | 5-methyl-3-hydroxy-hexanoyl-ACP → H2O + 5-methyl-trans-hex-2-enoyl-ACP | cytosol | 4.2.1.0 | - | -
rxn05439_c: 5-methyl-trans-hex-2-enoyl-ACP:NAD+ oxidoreductase (A-specific) | NADH + H+ + 5-methyl-trans-hex-2-enoyl-ACP → NAD + 5-methyl-hexanoyl-ACP | cytosol | 1.3.1.0 | 249265_._4_._peg_._1377 | -
rxn05388_c: 5-methyl-hexanoyl-ACP:malonyl-[acyl-carrier-protein] C-acyltransferase (decarboxylating) | Malonyl-acyl-carrierprotein- + 5-methyl-hexanoyl-ACP → CO2 + ACP + 7-methyl-3-oxo-octanoyl-ACP | cytosol | 2.3.1.0 | 249265_._4_._peg_._1383 and 249265_._4_._peg_._1387 | -
rxn05389_c: 7-methyl-3-oxo-octanoyl-ACP:NADP+ oxidoreductase | NADPH + H+ + 7-methyl-3-oxo-octanoyl-ACP → NADP + 7-methyl-3-hydroxy-octanoyl-ACP | cytosol | 1.1.1.0 | - | -
rxn05390_c: 7-methyl-3-hydroxy-octanoyl-ACP hydro-lyase | 7-methyl-3-hydroxy-octanoyl-ACP → H2O + 7-methyl-trans-oct-2-enoyl-ACP | cytosol | 4.2.1.0 | - | -
rxn05440_c: 7-methyl-trans-oct-2-enoyl-ACP:NAD+ oxidoreductase (A-specific) | NADH + H+ + 7-methyl-trans-oct-2-enoyl-ACP → NAD + 7-methyl-octanoyl-ACP | cytosol | 1.3.1.0 | 249265_._4_._peg_._1377 | -
rxn05392_c: 7-methyl-octanoyl-ACP:malonyl-[acyl-carrier-protein] C-acyltransferase (decarboxylating) | Malonyl-acyl-carrierprotein- + 7-methyl-octanoyl-ACP → CO2 + ACP + 9-methyl-3-oxo-decanoyl-ACP | cytosol | 2.3.1.0 | 249265_._4_._peg_._1383 and 249265_._4_._peg_._1387 | -
rxn05393_c: 9-methyl-3-oxo-decanoyl-ACP:NADP+ oxidoreductase | NADPH + H+ + 9-methyl-3-oxo-decanoyl-ACP → NADP + 9-methyl-3-hydroxy-decanoyl-ACP | cytosol | 1.1.1.0 | - | -
rxn05394_c: 9-methyl-3-hydroxy-decanoyl-ACP hydro-lyase | 9-methyl-3-hydroxy-decanoyl-ACP → H2O + 9-methyl-trans-dec-2-enoyl-ACP | cytosol | 4.2.1.0 | - | -
rxn05441_c: 9-methyl-trans-dec-2-enoyl-ACP:NAD+ oxidoreductase (A-specific) | NADH + H+ + 9-methyl-trans-dec-2-enoyl-ACP → NAD + 9-methyl-decanoyl-ACP | cytosol | 1.3.1.0 | 249265_._4_._peg_._1377 | -
rxn05396_c: 9-methyl-decanoyl-ACP:malonyl-[acyl-carrier-protein] C-acyltransferase (decarboxylating) | Malonyl-acyl-carrierprotein- + 9-methyl-decanoyl-ACP → CO2 + ACP + 11-methyl-3-oxo-dodecanoyl-ACP | cytosol | 2.3.1.0 | 249265_._4_._peg_._1383 and 249265_._4_._peg_._1387 | -
rxn05397_c: 11-methyl-3-oxo-dodecanoyl-ACP:NADP+ oxidoreductase | NADPH + H+ + 11-methyl-3-oxo-dodecanoyl-ACP → NADP + 11-methyl-3-hydroxy-dodecanoyl-ACP | cytosol | 1.1.1.0 | - | -
rxn05398_c: 11-methyl-3-hydroxy-dodecanoyl-ACP hydro-lyase | 11-methyl-3-hydroxy-dodecanoyl-ACP → H2O + 11-methyl-trans-dodec-2-enoyl-ACP | cytosol | 4.2.1.0 | - | -
rxn05442_c: 11-methyl-trans-dodec-2-enoyl-ACP:NAD+ oxidoreductase (A-specific) | NADH + H+ + 11-methyl-trans-dodec-2-enoyl-ACP → NAD + 11-methyl-dodecanoyl-ACP | cytosol | 1.3.1.0 | 249265_._4_._peg_._1377 | -
rxn05400_c: 11-methyl-dodecanoyl-ACP:malonyl-[acyl-carrier-protein] C-acyltransferase (decarboxylating) | Malonyl-acyl-carrierprotein- + 11-methyl-dodecanoyl-ACP → CO2 + ACP + 13-methyl-3-oxo-tetra-decanoyl-ACP | cytosol | 2.3.1.0 | 249265_._4_._peg_._1383 and 249265_._4_._peg_._1387 | -
rxn05401_c: 13-methyl-3-oxo-tetra-decanoyl-ACP:NADP+ oxidoreductase | NADPH + H+ + 13-methyl-3-oxo-tetra-decanoyl-ACP → NADP + 13-methyl-3-hydroxy-tetra-decanoyl-ACP | cytosol | 1.1.1.0 | - | -
rxn05402_c: 13-methyl-3-hydroxy-tetra-decanoyl-ACP hydro-lyase | 13-methyl-3-hydroxy-tetra-decanoyl-ACP → H2O + 13-methyl-trans-tetra-dec-2-enoyl-ACP | cytosol | 4.2.1.0 | - | -
rxn05443_c: 13-methyl-trans-tetra-dec-2-enoyl-ACP:NAD+ oxidoreductase (A-specific) | NADH + H+ + 13-methyl-trans-tetra-dec-2-enoyl-ACP → NAD + 13-methyl-tetra-decanoyl-ACP | cytosol | 1.3.1.0 | 249265_._4_._peg_._1377 | -
rxn05404_c: 13-methyl-tetra-decanoyl-ACP:malonyl-[acyl-carrier-protein] C-acyltransferase (decarboxylating) | Malonyl-acyl-carrierprotein- + 13-methyl-tetra-decanoyl-ACP → CO2 + ACP + 15-methyl-3-oxo-hexa-decanoyl-ACP | cytosol | 2.3.1.0 | 249265_._4_._peg_._1383 and 249265_._4_._peg_._1387 | -
rxn05405_c: 15-methyl-3-oxo-hexa-decanoyl-ACP:NADP+ oxidoreductase | NADPH + H+ + 15-methyl-3-oxo-hexa-decanoyl-ACP → NADP + 15-methyl-3-hydroxy-hexa-decanoyl-ACP | cytosol | 1.1.1.0 | - | -
rxn05406_c: 15-methyl-3-hydroxy-hexa-decanoyl-ACP hydro-lyase | 15-methyl-3-hydroxy-hexa-decanoyl-ACP → H2O + 15-methyl-trans-hexa-dec-2-enoyl-ACP | cytosol | 4.2.1.0 | - | -
rxn05444_c: 15-methyl-trans-hexa-dec-2-enoyl-ACP:NAD+ oxidoreductase (A-specific) | NADH + H+ + 15-methyl-trans-hexa-dec-2-enoyl-ACP → NAD + 15-methyl-hexa-decanoyl-ACP | cytosol | 1.3.1.0 | 249265_._4_._peg_._1377 | -
rxn05360_c: 4-methyl-3-oxo-hexanoyl-ACP:NADP+ oxidoreductase | NADPH + H+ + 4-methyl-3-oxo-hexanoyl-ACP → NADP + 4-methyl-3-hydroxy-hexanoyl-ACP | cytosol | 1.1.1.0 | - | -
rxn05361_c: 4-methyl-3-hydroxy-hexanoyl-ACP hydro-lyase | 4-methyl-3-hydroxy-hexanoyl-ACP → H2O + 4-methyl-trans-hex-2-enoyl-ACP | cytosol | 4.2.1.0 | - | -
rxn05433_c: 4-methyl-trans-hex-2-enoyl-ACP:NAD+ oxidoreductase (A-specific) | NADH + H+ + 4-methyl-trans-hex-2-enoyl-ACP → NAD + 4-methyl-hexanoyl-ACP | cytosol | 1.3.1.0 | 249265_._4_._peg_._1377 | -
rxn05363_c: 4-methyl-hexanoyl-ACP:malonyl-[acyl-carrier-protein] C-acyltransferase (decarboxylating) | Malonyl-acyl-carrierprotein- + 4-methyl-hexanoyl-ACP → CO2 + ACP + 6-methyl-3-oxo-octanoyl-ACP | cytosol | 2.3.1.0 | 249265_._4_._peg_._1383 and 249265_._4_._peg_._1387 | -
rxn05364_c: 6-methyl-3-oxo-octanoyl-ACP:NADP+ oxidoreductase | NADPH + H+ + 6-methyl-3-oxo-octanoyl-ACP → NADP + 6-methyl-3-hydroxy-octanoyl-ACP | cytosol | 1.1.1.0 | - | -
rxn05365_c: 6-methyl-3-hydroxy-octanoyl-ACP hydro-lyase | 6-methyl-3-hydroxy-octanoyl-ACP → H2O + 6-methyl-trans-oct-2-enoyl-ACP | cytosol | 4.2.1.0 | - | -
rxn05434_c: 6-methyl-trans-oct-2-enoyl-ACP:NAD+ oxidoreductase (A-specific) | NADH + H+ + 6-methyl-trans-oct-2-enoyl-ACP → NAD + 6-methyl-octanoyl-ACP | cytosol | 1.3.1.0 | 249265_._4_._peg_._1377 | -
rxn05367_c: 6-methyl-octanoyl-ACP:malonyl-[acyl-carrier-protein] C-acyltransferase (decarboxylating) | Malonyl-acyl-carrierprotein- + 6-methyl-octanoyl-ACP → CO2 + ACP + 8-methyl-3-oxo-decanoyl-ACP | cytosol | 2.3.1.0 | 249265_._4_._peg_._1383 and 249265_._4_._peg_._1387 | -